Gut microbiome atlas model msp_0158: Nicotinate and nicotinamide metabolism
Organism: [Eubacterium] sp. CAG:252 (metagenomic species pangenome msp_0158)
19 reactions.
The model file names no subsystems; reactions are grouped by the subsystem or pathway that their identifiers have in BiGG, VMH, KEGG or MetaCyc, so a group may be only a fragment of its pathway.

1. NAD+ phosphohydrolase, EC 3.6.1.22, 3.6.1.9
   H2O + NAD → AMP + Nicotinamide ribonucleotide  (cytosol)

2. ATP:nicotinamide-nucleotide adenylyltransferase, EC 2.7.7.1, 2.7.7.18
   ATP + Nicotinamide ribonucleotide ⇌ NAD + PPi  (cytosol)

3. Nicotinamide-D-ribonucleotide amidohydrolase, EC 3.5.1.42
   H2O + Nicotinamide ribonucleotide → NH3 + Nicotinate ribonucleotide  (cytosol)

4. Nicotinate D-ribonucleotide:pyrophosphate phosphoribosyltransferase, EC 2.4.2.11
   PPi + Nicotinate ribonucleotide ⇌ H+ + PRPP + Niacin  (cytosol)

5. Nicotinate-nucleotide:pyrophosphate phosphoribosyltransferase, EC 2.4.2.19
   CO2 + PPi + Nicotinate ribonucleotide ⇌ 2 H+ + PRPP + Quinolinate  (cytosol)

6. Nicotinate D-ribonucleoside:orthophosphate ribosyltransferase, EC 2.4.2.1
   Phosphate + Nicotinate D-ribonucleoside ⇌ Niacin + Ribose 1-phosphate  (cytosol)

7. N-Ribosylnicotinamide:orthophosphate ribosyltransferase, EC 2.4.2.1
   Phosphate + N-Ribosylnicotinamide ⇌ Nicotinamide + Ribose 1-phosphate  (cytosol)

8. Nicotinamide amidohydrolase, EC 3.5.1.19
   H2O + Nicotinamide → NH3 + Niacin  (cytosol)

9. ATP:nicotinamide-nucleotide adenylyltransferase, EC 2.7.7.1, 2.7.7.18
   ATP + Nicotinate ribonucleotide ⇌ PPi + Deamido-NAD  (cytosol)

10. Deamido-NAD+:L-glutamine amido-ligase (AMP-forming), EC 6.3.5.1
   H2O + ATP + L-Glutamine + Deamido-NAD → NAD + PPi + AMP + L-Glutamate  (cytosol)

11. Deamino-NAD+ nucleotidohydrolase, EC 3.6.1.9, 3.6.1.22
   H2O + Deamido-NAD → AMP + Nicotinate ribonucleotide  (cytosol)

12. Nicotinate D-ribonucleotide phosphohydrolase, EC 3.1.3.5
   H2O + Nicotinate ribonucleotide → Phosphate + H+ + Nicotinate D-ribonucleoside  (cytosol)

13. Nicotinamide ribonucleotide phosphohydrolase, EC 3.1.3.5
   H2O + Nicotinamide ribonucleotide → Phosphate + H+ + N-Ribosylnicotinamide  (cytosol)

14. N-Ribosylnicotinamide ribohydrolase, EC 3.2.2.1
   H2O + N-Ribosylnicotinamide → H+ + D-Ribose + Nicotinamide  (cytosol)

15. ATP:NAD+ 2'-phosphotransferase, EC 2.7.1.23
   ATP + NAD → NADP + ADP  (cytosol)

16. NADPH:NAD+ oxidoreductase (B-specific), EC 1.6.1.1, 1.6.1.2
   NAD + NADPH ⇌ NADH + NADP  (cytosol)

17. L-aspartate oxidase, EC 1.4.3.16
   O2 + L-Aspartate → H2O2 + H+ + Iminoaspartate  (cytosol)

18. quinolinate synthase, EC 2.5.1.72
   Glycerone-phosphate + Iminoaspartate → 2 H2O + Phosphate + H+ + Quinolinate  (cytosol)

19. 2,3-Dimethylmalate hydro-lyase, EC 4.2.1.85
   2,3-Dimethylmalate ⇌ H2O + Dimethylmaleic acid  (cytosol)